AGORA2 Enterococcus faecalis OG1RF ATCC 47077: Reactions with no subsystem
Organism: Enterococcus faecalis OG1RF ATCC 47077
10 reactions and 14 genes.

reaction | equation | compartment | EC | gene rule | PMID
ATPS4: ATP synthase (four protons for one ATP) | ADP [cytosol] + 4 H+ [extracellular space] + phosphate [cytosol] → ATP [cytosol] + H2O [cytosol] + 3 H+ [cytosol] | several | 3.6.3.14 | 474186.10.peg.1961 and 474186.10.peg.1959 and 474186.10.peg.1960 and 474186.10.peg.1956 and 474186.10.peg.1957 and 474186.10.peg.1958 and 474186.10.peg.1962 and 474186.10.peg.1955 | -
CYTBD: cytochrome oxidase bd (ubiquinol-8: 2 protons) | 2 H+ [cytosol] + 0.5 O2 [cytosol] + Ubiquinol-8 [cytosol] → H2O [cytosol] + 2 H+ [extracellular space] + Ubiquinone-8 [cytosol] | several | 1.10.3.14 | 474186.5.1616_19.peg or 474186.5.1617.peg | -
HYD1: hydrogenase (ubiquinone-8: 2 protons) | Hydrogen [cytosol] + 2 H+ [cytosol] + Ubiquinone-8 [cytosol] → 2 H+ [extracellular space] + Ubiquinol-8 [cytosol] | several | 1.12.99.6 | 474186.10.peg.1634 | -
NADH5: NADH dehydrogenase (ubiquinone-8 ) | H+ + NADH + Ubiquinone-8 → NAD+ + Ubiquinol-8 | cytosol | 1.6.5.3 | 474186.10.peg.296 or 474186.10.peg.286 or 474186.10.peg.1628 | -
CYTBD2: cytochrome oxidase bd (menaquinol-8: 2 protons) | 2 H+ [cytosol] + Menaquinol 8 [cytosol] + 0.5 O2 [cytosol] → H2O [cytosol] + 2 H+ [extracellular space] + Menaquinone 8 [cytosol] | several | 1.10.3.12 | 474186.5.1616_19.peg or 474186.5.1617.peg | -
NADH10: NADH dehydrogenase (menaquinone-8 & 0 protons) | H+ + Menaquinone 8 + NADH → Menaquinol 8 + NAD+ | cytosol | 1.6.5.3 | 474186.10.peg.296 or 474186.10.peg.286 or 474186.10.peg.1628 | -
TMAOR1: Trimethylamine N-oxide reductase (menaquinol 8) | H+ + Menaquinol 8 + Trimethylamine N-oxide → H2O + Menaquinone 8 + trimethylamine | cytosol | 1.6.6.9 | - | -
biomass205 | 0.0079397 10-Formyltetrahydrofolate + 0.0079397 2-Demethylmenaquinone 8 + 0.0079397 5-Methyltetrahydrofolate + 0.0079397 acyl carrier protein + 0.0018061 Peptidoglycan polymer (n subunits) + 0.0079397 Adenosylcobalamin + 0.0018061 Anteisoheptadecanoyllipoteichoic acid (n=24), linked, unsubstituted + 0.0018061 Anteisoheptadecanoyllipoteichoic acid (n=24), linked, N-acetyl-D-glucosamine + 0.0018061 Anteisoheptadecanoyllipoteichoic acid (n=24), linked, D-alanine substituted + 0.0018061 Anteisoheptadecanoyllipoteichoic acid (n=24), linked, glucose substituted + 0.26756 L-alanine + 0.0079397 S-Adenosyl-L-methionine + 0.1934 L-arginine + 0.14833 L-asparagine + 0.14833 L-aspartate + 41.2914 ATP + 0.0079397 calcium(2+) + 0.0079397 Chloride + 0.0085871 cardiolipin (tetraoctadecanoyl, n-C18:0) + 0.0085871 cardiolipin (14-methyl-hexadecanoyl, anteiso-C17) + 0.0085871 cardiolipin (15-methyl-hexadecanoyl, iso-C17) + 0.0079397 CoA + 0.0079397 Co2+ + 0.026124 CTP + 0.0079397 Cu2+ + 0.056954 L-cysteine + 0.013437 dATP + 0.013437 dCTP + 0.013437 dGTP + DNA replication + 0.013437 dTTP + 0.0079397 FAD + 0.0079397 Fe2+ + 0.0079397 Fe3+ + 0.26101 L-glutamine + 0.26101 L-glutamate + 0.40933 Glycine + 0.0018061 glycerol teichoic acid (n=45), linked, unsubstituted + 0.0018061 glycerol teichoic acid (n=45), linked, D-ala substituted + 0.0018061 glycerol teichoic acid (n=45), linked, glucose substituted + 0.0079397 Reduced glutathione + 0.042403 GTP + 37.16 H2O + 0.081948 L-histidine + 0.0018061 Isoheptadecanoyllipoteichoic acid (n=24), linked, unsubstituted + 0.0018061 Isoheptadecanoyllipoteichoic acid (n=24), linked, N-acetyl-D-glucosamine + 0.0018061 Isoheptadecanoyllipoteichoic acid (n=24), linked, D-alanine substituted + 0.0018061 Isoheptadecanoyllipoteichoic acid (n=24), linked, glucose substituted + 0.27043 L-isoleucine + 0.0079397 potassium + 0.34746 L-leucine + 0.3237 L-lysine + 0.1135 L-methionine + 0.0079397 magnesium + 0.0079397 Mn2+ + 0.0079397 Menaquinone 8 + 0.0079397 NAD+ + 0.0079397 NADP+ + 0.0085871 phosphatidylethanolamine (dioctadecanoyl, n-C18:0) + 0.0085871 Phosphatidylethanolamine (14-methyl-hexadecanoyl, anteiso-C17) + 0.0085871 Phosphatidylethanolamine (15-methyl-hexadecanoyl, iso-C17) + 0.0085871 Phosphatidylglycerol (dioctadecanoyl, n-C18:0) + 0.0085871 Phosphatidylglycerol (14-methyl-hexadecanoyl, anteiso-C17) + 0.0085871 Phosphatidylglycerol (15-methyl-hexadecanoyl, iso-C17) + 0.17619 L-phenylalanine + 0.0079397 Protoheme + 0.16103 L-proline + Protein biosynthesis + 0.0079397 Putrescine + 0.0079397 Pyridoxal 5-phosphate + 0.0079397 Ubiquinone-8 + 0.0079397 Riboflavin + RNA transcription + 0.21675 L-serine + 0.0079397 Siroheme + 0.0079397 sulfate + 0.0079397 Spermidine + 0.0018061 Stearoyllipoteichoic acid (n=24), linked, unsubstituted + 0.0018061 Stearoyllipoteichoic acid (n=24), linked, N-acetyl-D-glucosamine + 0.0018061 Stearoyllipoteichoic acid (n=24), linked, D-alanine substituted + 0.0018061 Stearoyllipoteichoic acid (n=24), linked, glucose substituted + 0.0018061 minor teichoic acid (acetylgalactosamine glucose phosphate, n=30) + 0.001806 teichuronic acid (GlcA + GalNac, 45 repeating unit) + 0.0079397 5,6,7,8-Tetrahydrofolate + 0.0079397 Thiamine diphosphate + 0.18684 L-threonine + 0.054496 L-tryptophan + 0.11104 L-tyrosine + 0.0018061 Undecaprenyl diphosphate + 0.001806 UDP-D-glucuronate + 0.028225 UTP + 0.30772 L-valine + 0.0079397 Zinc → 0.0072242 Peptidoglycan polymer (n-1 subunits) + 41.257 ADP + 0.0079397 apoprotein + Produced biomass + 0.0079397 Cobinamide + 0.0079397 5,6-Dimethylbenzimidazole + 41.257 H+ + 41.2491 phosphate + 0.18489 Diphosphate | cytosol | - | - | -
NADH9: NADH dehydrogenase (demethylmenaquinone-8 & 0 protons) | 2-Demethylmenaquinone 8 + H+ + NADH → 2-Demethylmenaquinol 8 + NAD+ | cytosol | 1.6.5.3 | 474186.10.peg.296 or 474186.10.peg.286 or 474186.10.peg.1628 | -
TMAOR2: Trimethylamine N-oxide reductase (demethylmenaquinol 8) | 2-Demethylmenaquinol 8 + H+ + Trimethylamine N-oxide → 2-Demethylmenaquinone 8 + H2O + trimethylamine | cytosol | 1.6.6.9 | - | -